Valine, leucine and isoleucine degradation in Methanobacterium sp. (strain AL-21)
Subsystem of Path2Models BMID000000141961, a genome-scale metabolic model of Methanobacterium sp. (strain AL-21). It holds 15 reactions and 20 genes.
The model assigns no subsystems; reactions are grouped by the KEGG pathway of their KEGG reaction, so a group may be only a fragment of its pathway. Arrows are two-way because the pipeline did not curate directions.

1. acetyl-CoA:acetoacetyl-CoA C-acetyltransferase (thioester-hydrolysing, carboxymethyl-forming) (MNXR2982_i), EC 2.3.3.10, 4.1.3.5
   H(+) + CoA + (3S)-3-hydroxy-3-methylglutaryl-CoA(5-) <-> acetoacetyl-CoA(4-) + H2O + acetyl-CoA(4-)  (intracellular)
   Genes: Metbo_1378

2. Acetyl-CoA:acetyl-CoA C-acetyltransferase (MNXR341_i), EC 2.3.1.16, 2.3.1.9
   CoA + acetoacetyl-CoA(4-) <-> 2 acetyl-CoA(4-)  (intracellular)
   Genes: Metbo_1377

3. L-Isoleucine:oxygen oxidoreductase (deaminating) (MNXR5949_i), EC 1.4.3.2
   H2O + L-isoleucine zwitterion + dioxygen <-> NH4(+) + hydrogen peroxide + (S)-3-methyl-2-oxovalerate  (intracellular)
   Genes: Metbo_0098

4. L-Isoleucine:2-oxoglutarate aminotransferase (MNXR31743_i), EC 2.6.1.42, 2.6.1.67
   2-oxoglutarate + L-isoleucine zwitterion <-> (S)-3-methyl-2-oxovalerate + L-glutamate  (intracellular)
   Genes: Metbo_0098 or MetaCyc_GI5U_101_MONOMER

5. (S)-3-methyl-2-oxopentanoate:ferredoxin oxidoreductase (decarboxylating; CoA-2-methylbutanoylating) (MNXR36525_i), EC 1.2.7.7
   H(+) + CO(2) + 2 reduced ferredoxin + 2-methylbutanoyl-CoA <-> CoA + 2 oxidized ferredoxin + (S)-3-methyl-2-oxovalerate  (intracellular)
   Genes: Metbo_2452 or Metbo_2453 or Metbo_2454

6. R07603 (MNXR60447_i), EC 1.2.4.4
   2 H(+) + (S)-3-methyl-2-oxovalerate + Thiamine diphosphate <-> CO(2) + 2-Methyl-1-hydroxybutyl-TPP  (intracellular)
   Genes: Metbo_2051

7. R07604 (MNXR60448_i), EC 1.2.4.4
   H(+) + [Dihydrolipoyllysine-residue (2-methylpropanoyl)transferase] S-(2-methylbutanoyl)dihydrolipoyllysine + Thiamine diphosphate <-> 2-Methyl-1-hydroxybutyl-TPP + Enzyme N6-(lipoyl)lysine  (intracellular)
   Genes: Metbo_2051

8. enzyme N6-(dihydrolipoyl)lysine:NAD+ oxidoreductase (MNXR60456_i), EC 1.8.1.4
   H(+) + NADH(2-) + Enzyme N6-(lipoyl)lysine <-> dihydrolipoylprotein + NAD(+)  (intracellular)
   Genes: Metbo_2051 or Metbo_2406 or Metbo_2407 or Metbo_2408 or Metbo_2409 or Metbo_2450 or Metbo_2451 or Metbo_0487 or Metbo_0488 or Metbo_0489 or Metbo_0490

9. (S)-2-methylbutanoyl-CoA:enzyme N6-(dihydrolipoyl)lysine S-(2-methylbutanoyl)transferase (MNXR59455_i), EC 2.3.1.168
   dihydrolipoylprotein + 2-methylbutanoyl-CoA <-> CoA + [Dihydrolipoyllysine-residue (2-methylpropanoyl)transferase] S-(2-methylbutanoyl)dihydrolipoyllysine  (intracellular)
   Genes: Metbo_2051

10. L-leucine:NAD+ oxidoreductase (deaminating) (MNXR5732_i), EC 1.4.1.9
   H(+) + NADH(2-) + NH4(+) + 4-methyl-2-oxopentanoate <-> L-leucine zwitterion + H2O + NAD(+)  (intracellular)
   Genes: Metbo_0098

11. L-Leucine:2-oxoglutarate aminotransferase (MNXR31792_i), EC 2.6.1.42, 2.6.1.6, 2.6.1.67
   4-methyl-2-oxopentanoate + L-glutamate <-> L-leucine zwitterion + 2-oxoglutarate  (intracellular)
   Genes: Metbo_0098 or MetaCyc_GI5U_101_MONOMER

12. L-Valine:2-oxoglutarate aminotransferase (MNXR32586_i), EC 2.6.1.42, 2.6.1.6
   3-methyl-2-oxobutanoate + L-glutamate <-> L-valine zwitterion + 2-oxoglutarate  (intracellular)
   Genes: Metbo_0098 or MetaCyc_GI5U_101_MONOMER

13. L-Valine:NAD+ oxidoreductase(deaminating) (MNXR14818_i), EC 1.4.1.23, 1.4.1.9
   H(+) + NADH(2-) + NH4(+) + 3-methyl-2-oxobutanoate <-> L-valine zwitterion + H2O + NAD(+)  (intracellular)
   Genes: Metbo_0098

14. 4-methyl-2-oxopentanoate:ferredoxin oxidoreductase (decarboxylating; CoA-3-methylbutanoylating) (MNXR18221_i), EC 1.2.7.7
   H(+) + CO(2) + 2 reduced ferredoxin + isovaleryl-CoA <-> CoA + 2 oxidized ferredoxin + 4-methyl-2-oxopentanoate  (intracellular)
   Genes: Metbo_2452 or Metbo_2453 or Metbo_2454

15. 3-methyl-2-oxobutanoate:ferredoxin oxidoreductase (decarboxylating;CoA-2-methylpropanoylating) (MNXR57134_i), EC 1.2.7.7
   H(+) + CO(2) + reduced ferredoxin + isobutyryl-CoA <-> CoA + oxidized ferredoxin + 3-methyl-2-oxobutanoate  (intracellular)
   Genes: Metbo_2452 or Metbo_2453 or Metbo_2454 or MetaCyc_GI5U_2502_MONOMER or MetaCyc_GI5U_2503_MONOMER